One subsystem of PlantCoreMetabolism v1.3.0 (NAMlab/PlantEd), a genome-scale metabolic model of an organism or community that the file does not name: 3 reactions.

1. IMP-DEHYDROG-RXN:NIL, EC 1.1.1.205
   NAD + H2O + IMP → 0.63 H+ + NADH + XANTHOSINE-5-PHOSPHATE  (cytoplasm)

2. IMP-DEHYDROG-RXN:NIL, EC 1.1.1.205
   IMP + NAD + H2O → NADH + XANTHOSINE-5-PHOSPHATE + 0.63 H+  (cytoplasm)

3. IMP-DEHYDROG-RXN:NIL, EC 1.1.1.205
   IMP + NAD + H2O → NADH + XANTHOSINE-5-PHOSPHATE + 0.63 H+  (cytoplasm)

Subsystem: uratebiosynthesis, guanosinenucleotidesless_thanigreater_thandenovoless_than/igreater_thanbiosynthesis, purinedegradationI(aerobic), salvagepathwaysofpurinenucleosidesII(plant)